L-threonine degradation III (to methylglyoxal) in an organism or community that the file does not name
Subsystem of 2775506928_genes (wtscott31/megasphaera-mjr8396c-gem), a genome-scale metabolic model of an organism or community that the file does not name. It holds 5 reactions and 3 genes.

- NAD + L-Threonine => H+ + NADH + L-2-Amino-acetoacetate in the cytosol. L-Threonine:NAD+ oxidoreductase (EC 1.1.1.103), encoded by 2776383206. KEGG R01465; MetaNetX MNXR103402.
- H2O + O2 + Tyramine => H2O2 + NH3 + 4-Hydroxyphenylacetaldehyde in the cytosol. Tyramine:oxygen oxidoreductase(deaminating)(flavin-containing) (EC 1.4.3.4), encoded by 2776382878 or 2776383228. KEGG R02382; MetaNetX MNXR104996.
- H2O + O2 + Aminoacetone => H2O2 + NH3 + 2-Oxopropanal in the cytosol. Aminoacetone:oxygen oxidoreductase(deaminating)(flavin-containing) (EC 1.4.3.4), encoded by 2776382878 or 2776383228. KEGG R02529; MetaNetX MNXR95149.
- H2O + O2 + Phenethylamine => H2O2 + NH3 + alpha-Tolualdehyde in the cytosol. Phenethylamine:oxygen oxidoreductase (deaminating) (EC 1.4.3.4), encoded by 2776382878 or 2776383228. KEGG R02613; MetaNetX MNXR102461.
- H2O + O2 + Dopamine => H2O2 + NH3 + Protocatechuatealdehyde in the cytosol. 4-(2-Aminoethyl)-1,2-benzenediol:oxygen oxidoreductase(deaminating)(flavin-containing) (EC 1.4.3.4), encoded by 2776382878 or 2776383228. KEGG R04300; MetaNetX MNXR94989.

Genes: 2776383206, 2776382878, 2776383228